1504822.0 (lanl/friendlyNets): Riboflavin metabolism
Organism: bacterium OL-1
9 reactions and 5 genes.
The model file names no subsystems; reactions are grouped by the subsystem or pathway that their identifiers have in BiGG, VMH, KEGG or MetaCyc, so a group may be only a fragment of its pathway.

1. D-ribulose 5-phosphate formate-lyase (L-3,4-dihydroxybutan-2-one 4-phosphate-forming), EC 4.1.99.12
   D-Ribulose5-phosphate → Formate + 3-4-dihydroxy-2-butanone4-phosphate + H+  (cytosol)
   Genes: MDA1353183.1

2. 5-amino-6-(D-ribitylamino)uracil butanedionetransferase, EC 2.5.1.78
   4--1-D-Ribitylamino-5-aminouracil + 3-4-dihydroxy-2-butanone4-phosphate → 6-7-Dimethyl-8--1-D-ribityllumazine + 2 H2O + Phosphate + H+  (cytosol)
   Genes: MDA1353182.1

3. 6,7-Dimethyl-8-(1-D-ribityl)lumazine:6,7-dimethyl-8-(1-D-ribityl)lumazine 2,3-butanediyltransferase, EC 2.5.1.9
   H+ + 2 6-7-Dimethyl-8--1-D-ribityllumazine → Riboflavin + 4--1-D-Ribitylamino-5-aminouracil  (cytosol)
   Genes: MDA1353184.1

4. ATP:riboflavin 5'-phosphotransferase, EC 2.7.1.26
   Riboflavin + ATP → FMN + ADP + H+  (cytosol)
   Genes: MDA1353682.1

5. ATP:FMN adenylyltransferase, EC 2.7.7.2
   ATP + FMN → PPi + FAD  (cytosol)
   Genes: MDA1353682.1

6. GTP 7,8-8,9-dihydrolase (diphosphate-forming), EC 3.5.4.25
   3 H2O + GTP → 2,5-Diamino-6-(5'-phosphoribosylamino)-4-pyrimidineone + PPi + Formate + 3 H+  (cytosol)
   Genes: MDA1353183.1

7. 2,5-Diamino-6-hydroxy-4-(5-phosphoribosylamino)-pyrimidine 2-aminohydrolase, EC 3.5.4.26
   H2O + H+ + 2,5-Diamino-6-(5'-phosphoribosylamino)-4-pyrimidineone → 5-Amino-6--5-phosphoribosylaminouracil + NH3  (cytosol)
   Genes: MDA1353971.1

8. 5-amino-6-(5-phosphoribitylamino)uracil:NADP+ 1'-oxidoreductase, EC 1.1.1.193
   5-Amino-6--5-phosphoribitylaminouracil + NADP ⇌ NADPH + H+ + 5-Amino-6--5-phosphoribosylaminouracil  (cytosol)
   Genes: MDA1353971.1

9. 2,5-diamino-6-ribitylamino-4(3H)-pyrimidinone 5'-phosphate deaminase, EC 3.5.4.-
   2,5-diamino-6-ribitylamino-4(3H)-pyrimidinone 5'-phosphate + H2O + H+ → NH3 + 5-Amino-6--5-phosphoribitylaminouracil  (cytosol)
   Genes: MDA1353971.1

Genes: MDA1353183.1, MDA1353682.1, MDA1353182.1, MDA1353184.1, MDA1353971.1